E. coli iJR904 (bioasp/meneco-pp): genome-scale metabolic model of an organism or community that the file does not name
File 2510.sbml in the GitHub repository bioasp/meneco-pp.

The model has 1657 reactions, 1967 metabolites and 0 genes. Metabolites by compartment: cytosol 951, periplasm 418, boundary 299, extraorganism 299.
The model file names no subsystems; reactions are grouped by the subsystem or pathway that their identifiers have in BiGG, VMH, KEGG or MetaCyc, so a group may be only a fragment of its pathway.

Subsystems (reactions, genes):
- Transport, Inner Membrane: 193, 0
- Transport, Outer Membrane Porin: 183, 0
- Glycerophospholipid metabolism: 155, 0
- Alternate Carbon Metabolism: 131, 0
- Exchange/demand reaction: 126, 0
- Cofactor and Prosthetic Group Biosynthesis: 109, 0
- Nucleotide Salvage Pathway: 98, 0
- Cell Envelope Biosynthesis: 95, 0
- Exchange and demand reactions: 85, 0
- Inorganic Ion Transport and Metabolism: 61, 0
- Lipopolysaccharide Biosynthesis / Recycling: 49, 0
- Oxidative Phosphorylation: 40, 0
- Membrane Lipid Metabolism: 29, 0
- Arginine and proline metabolism: 28, 0
- Transport, Outer Membrane: 26, 0
- Murein Recycling: 23, 0
- Tyrosine, Tryptophan, and Phenylalanine Metabolism: 17, 0
- tRNA charging: 17, 0
- Glycolysis / Gluconeogenesis: 17, 0
- Purine and Pyrimidine Biosynthesis: 13, 0
- Reactions with no subsystem: 13, 0
- Nitrogen metabolism: 12, 0
- Glycine and Serine Metabolism: 12, 0
- Methionine Metabolism: 11, 0
- Murein Biosynthesis: 11, 0
- Valine, leucine, and isoleucine metabolism: 10, 0
- Citric Acid Cycle: 9, 0
- Alanine and Aspartate Metabolism: 9, 0
- Threonine and Lysine Metabolism: 8, 0
- Pentose phosphate pathway: 8, 0
- Histidine metabolism: 7, 0
- Cysteine Metabolism: 6, 0
- Glutamate metabolism: 6, 0
- Pyruvate metabolism: 5, 0
- Transport: 5, 0
- Methylglyoxal Metabolism: 4, 0
- Glyoxylate Metabolism: 4, 0
- Anaplerotic Reactions: 4, 0
- Transport, periplasmatic: 3, 0
- Folate Metabolism: 3, 0
- Respiration: 2, 0
- Alternate Carbon: 1, 0
- Glycine, serine and threonine metabolism: 1, 0
- Alternate Carbon and Nitrogen source, Amines and Polyamines Metabolism: 1, 0
- Ubiquinone and other terpenoid-quinone biosynthesis: 1, 0
- Propanoate metabolism: 1, 0
- Biomass and maintenance functions: 1, 0
- Selenoamino acid metabolism: 1, 0
- Cofactor and Prosthetic Group Metabolism: 1, 0
- Glycine, serine, alanine, and threonine metabolism: 1, 0
- Nucleotides and nucleic acids: 1, 0